AGORA2 Streptococcus mitis bv 2 str F0392: Tryptophan metabolism
Organism: Streptococcus mitis bv 2 str F0392
14 reactions and 19 genes.

1. 5-Hydroxy-L-Tryptophan Decarboxy-Lyase, EC 4.1.1.28
   5-hydroxy-L-tryptophan + proton → Carbon dioxide + Serotonin  (cytosol)
   Genes: WP_000058156.1 or HMPREF9178_RS02755

2. 5-Hydroxykynurenamine Decarboxy-Lyase, EC 4.1.1.28
   5-hydroxykynurenine + proton → 5-Hydroxykynurenamine + Carbon dioxide  (cytosol)
   Genes: HMPREF9178_RS02755 or WP_000058156.1

3. Acetyl Coenzyme A C-Acetyltransferase, EC 2.3.1.9
   2 Acetyl-CoA ⇌ Acetoacetyl-CoA + Coenzyme A  (cytosol)
   Genes: HMPREF9178_RS08745 or (HMPREF9178_RS08745 or WP_000656058.1)

4. anthranilate synthase, EC 4.1.3.27
   chorismate + L-glutamine → anthranilate + L-glutamate + proton + Pyruvate  (cytosol)
   Genes: 768726.4.687_2.peg or 768726.4.688_1.peg

5. anthranilate phosphoribosyltransferase, EC 2.4.2.18
   anthranilate + 5-Phospho-alpha-D-ribose 1-diphosphate → Diphosphate + N-(5-Phospho-D-ribosyl)anthranilate  (cytosol)
   Genes: 768726.4.686_5.peg

6. phosphoribosylanthranilate isomerase, EC 5.3.1.24
   N-(5-Phospho-D-ribosyl)anthranilate ⇌ 1-(2-Carboxyphenylamino)-1-deoxy-D-ribulose 5-phosphate  (cytosol)
   Genes: 768726.4.684_6.peg

7. indole-3-glycerol-phosphate synthase, EC 4.1.1.48
   1-(2-Carboxyphenylamino)-1-deoxy-D-ribulose 5-phosphate + proton → C-(3-Indolyl)-glycerol 3-phosphate + Carbon dioxide + Water  (cytosol)
   Genes: 768726.4.685_9.peg

8. tryptophan synthase (indoleglycerol phosphate), EC 4.2.1.20
   C-(3-Indolyl)-glycerol 3-phosphate + L-serine → Glyceraldehyde 3-phosphate + Water + L-tryptophan  (cytosol)
   Genes: 768726.4.682_10.peg or 768726.4.683_11.peg or 768726.4.689_11.peg

9. (1S,2R)-1-C-(indol-3-yl)glycerol 3-phosphate, EC 4.2.1.20
   C-(3-Indolyl)-glycerol 3-phosphate ⇌ Glyceraldehyde 3-phosphate + Indole  (cytosol)
   Genes: (HMPREF9178_RS05815 or HMPREF9178_RS0102185) and HMPREF9178_RS05810

10. tryptophan synthase (indole), EC 4.2.1.122, 4.2.1.20
   Indole + L-serine → Water + L-tryptophan  (cytosol)
   Genes: (HMPREF9178_RS05815 or HMPREF9178_RS0102185) and HMPREF9178_RS05810

11. L-Tryptophan Decarboxy-Lyase, EC 4.1.1.28
   proton + L-tryptophan → Carbon dioxide + Tryptamine  (cytosol)
   Genes: HMPREF9178_RS02755 or WP_000058156.1

12. anthranilate synthase 2, EC 4.1.3.27
   chorismate + Ammonium → anthranilate + Water + proton + Pyruvate  (cytosol)
   Genes: HMPREF9178_RS05840 and HMPREF9178_RS05835

13. 5-(2-Formylethyl)-4,6-dihydroxypicolinate: NADP+ Oxidoreductase
   5-(beta-Formylethyl)-4,6-dihydroxypicolinate + Water + Nicotinamide adenine dinucleotide phosphate ⇌ 5-(beta-Carboxyethyl)-4,6-dihydroxypicolinate + 2 proton + Nicotinamide adenine dinucleotide phosphate - reduced  (cytosol)
   Genes: HMPREF9178_RS03300 or WP_000542466.1

14. 5-(2-Formylethyl)-4,6-dihydroxypicolinate: NAD+ Oxidoreductase
   5-(beta-Formylethyl)-4,6-dihydroxypicolinate + Water + Nicotinamide adenine dinucleotide ⇌ 5-(beta-Carboxyethyl)-4,6-dihydroxypicolinate + 2 proton + Nicotinamide adenine dinucleotide - reduced  (cytosol)
   Genes: WP_000542466.1 or HMPREF9178_RS03300